# Cardiolipin Biosynthesis CL(14:0/14:1(11Z)/14:1(9Z)/26:0) (PW008301)

Organism: Saccharomyces cerevisiae S288C
Source: YMDB

## Proteins
Probable 1-acyl-sn-glycerol-3-phosphate acyltransferase (SLC1, YDL052C, P33333); Glycerol-3-phosphate O-acyltransferase 1 (GPT1, YBL011W, P32784); Glycerol-3-phosphate O-acyltransferase 2 (GPT2, YKR067W, P36148); Lysophospholipid acyltransferase (ALE1, YOR175C, Q08548); CDP-diacylglycerol--glycerol-3-phosphate 3-phosphatidyltransferase (PGS1, YCL004W, P25578); Phosphatidate cytidylyltransferase (CDS1, YBR029C, P38221); Cardiolipin synthase (CRD1, YDL142C, Q07560); Lipase 5 (TGL5, YOR081C, Q12043); Lipase 4 (TGL4, YKR089C, P36165); Phosphatidylglycerophosphatase GEP4, mitochondrial (GEP4, YHR100C, P38812); Taz1p (N1NWI7); Cld1p (N1P9W4); Mitochondrial distribution and morphology protein 35 (MDM35, YKL053C-A, O60200); Mitochondrial distribution and morphology protein 10 (MDM10, YAL010C, P18409); Maintenance of mitochondrial morphology protein 1 (MMM1, YLL006W, P41800); Mitochondrial distribution and morphology protein 34 (MDM34, YGL219C, P53083); Phosphatidate cytidylyltransferase, mitochondrial (TAM41, YGR046W, P53230); Protein UPS1, mitochondrial (UPS1, YLR193C, Q05776); Lysophosphatidic acid:oleoyl-CoA acyltransferase 1 (LOA1, YPR139C, Q06508); Mitochondrial distribution and morphology protein 12 (MDM12, YOL009C, Q92328)

## Metabolites
Coenzyme A; Glycerol 3-phosphate; Pyrophosphate; LPA(16:0/0:0); Cytidine triphosphate; Palmityl-CoA; Dihydroxyacetone phosphate; Cytidine monophosphate; NADPH; NADP; hexadec-2-enoyl-CoA; palmitoyl-CoA; hydron; water; phosphate; PA(16:0/16:1(9Z)); CL(14:0/14:1(11Z)/14:1(9Z)/26:0); 1-MLCL(0:0/16:0/16:0/16:0); 2-MLCL(16:0/16:0/16:0/0:0); CDP-DG(14:0/14:1(11Z)); CDP-DG(14:1(9Z)/26:0); PA(14:0/14:1(11Z)); PGP(16:0/16:0); PG(16:0/16:0); Glycerone phosphate

## Reactions of these enzymes among the pathway's metabolites
1. PA(14:0/14:1(11Z)) + Hydrogen Ion + Cytidine triphosphate => Pyrophosphate + CDP-DG(14:0/14:1(11Z)); enzyme: Phosphatidate cytidylyltransferase (CDS1), Phosphatidate cytidylyltransferase, mitochondrial (TAM41)
2. CDP-DG(14:0/14:1(11Z)) + Glycerol 3-phosphate => PGP(16:0/16:0) + Hydrogen Ion + Cytidine monophosphate; enzyme: CDP-diacylglycerol--glycerol-3-phosphate 3-phosphatidyltransferase (PGS1)
3. PGP(16:0/16:0) + water => phosphate + PG(16:0/16:0); enzyme: Phosphatidylglycerophosphatase GEP4, mitochondrial (GEP4)
4. PG(16:0/16:0) + CDP-DG(14:1(9Z)/26:0) => Cytidine monophosphate + Hydrogen Ion + CL(14:0/14:1(11Z)/14:1(9Z)/26:0); enzyme: Cardiolipin synthase (CRD1)
5. CL(14:0/14:1(11Z)/14:1(9Z)/26:0) => 1-MLCL(0:0/16:0/16:0/16:0); enzyme: Cld1p (N1P9W4)
6. 2-MLCL(16:0/16:0/16:0/0:0) => CL(14:0/14:1(11Z)/14:1(9Z)/26:0); enzyme: Taz1p (N1NWI7)